One subsystem of AGORA2 Salmonella enterica subsp enterica serovar Enteritidis str 77 2659, a genome-scale metabolic model of Salmonella enterica subsp enterica serovar Enteritidis str 77 2659, version 2.01: 31 reactions and 33 genes.

reaction | equation | compartment | EC | gene rule | PMID
acyl-CoA dehydrogenase (Isobutiryl-CoA) | 2 isobutyryl-CoA(4-) + O2 -> 2 2-Methylprop-2-enoyl-CoA + 2 H2O | cytosol | 1.3.8.1 | SEEE2659_RS45640 | -
2-Methylpropanoyl-coa[c]:(acceptor) 2,3-oxidoreductase | FAD + isobutyryl-CoA(4-) <-> 2-Methylprop-2-enoyl-CoA + FADH2 | cytosol | 1.3.8.1, 1.3.8.7, 1.3.99.12 | SEEE2659_RS43355 | -
dihydroxy-acid dehydratase (2,3-dihydroxy-3-methylbutanoate) | (R)-2,3-Dihydroxy-3-methylbutanoate -> 3-methyl-2-oxobutanoate + H2O | cytosol | 4.2.1.9 | 926035.3.2897.peg or 926035.3.593.peg | -
3-methyl-2-oxobutanoate synthase | 3-Carboxy-3-hydroxy-4-methylpentanoate + CoA + H+ <-> 3-methyl-2-oxobutanoate + Acetyl-CoA + H2O | cytosol | 2.3.3.13, 4.1.3.12 | 926035.3.2111.peg | -
Valine Transaminase | 2-Oxoglutarate + L-valine <-> 3-methyl-2-oxobutanoate + L-glutamate | cytosol | 2.6.1.42, 2.6.1.6 | 926035.3.2896_18.peg | -
Valine-pyruvate aminotransferase, reversible | Pyruvate + L-valine <-> 3-methyl-2-oxobutanoate + L-alanine | cytosol | 2.6.1.66 | 926035.3.3299.peg | -
Isoleucine Transaminase | 2-Oxoglutarate + L-isoleucine <-> 3-methyl-2-oxopentanoate + L-glutamate | cytosol | 2.6.1.42 | 926035.3.2896_18.peg | -
2-oxoisovalerate dehydrogenase (acylating; 3-methyl-2-oxopentanoate) | 3-methyl-2-oxopentanoate + CoA + NAD+ -> 2-methylbutanoyl-CoA(4-) + CO2 + NADH | cytosol | 1.2.1.25 | - | -
(S)-2-methylbutanoyl-coa[c]:acceptor 2,3-oxidoreductase | 2-methylbutanoyl-CoA(4-) + FAD <-> 2-methylcrotonoyl-CoA(4-) + FADH2 | cytosol | 1.3.8.1, 1.3.8.7, 1.3.99.12 | SEEE2659_RS43355 | -
(S)-2-methylbutanoyl-CoA:oxygen 2,3-oxidoreductase | 2 2-methylbutanoyl-CoA(4-) + O2 -> 2 2-methylcrotonoyl-CoA(4-) + 2 H2O | cytosol | 1.3.8.1 | SEEE2659_RS45640 | -
Leucine Transaminase | 2-Oxoglutarate + L-leucine <-> 4-methyl-2-oxopentanoate + L-glutamate | cytosol | 2.6.1.42, 2.6.1.6, 2.6.1.67 | 926035.3.2896_18.peg | -
2-oxoisovalerate dehydrogenase (acylating; 4-methyl-2-oxopentaoate) | 4-methyl-2-oxopentanoate + CoA + NAD+ <-> CO2 + Isovaleryl-CoA + NADH | cytosol | 1.2.1.25 | - | -
3 hydroxyisobutyrate dehydrogenase | 3-hydroxy-2-methylpropanoate + NAD+ -> 2-methyl-3-oxopropanoate + H+ + NADH | cytosol | 1.1.1.31 | SEEE2659_RS37675 or SEEE2659_RS40270 | -
(2R,3S)-3-methylmalate:NAD+ oxidoreductase | D-erythro-3-Methylmalate + NAD+ -> 2-Oxobutanoate + CO2 + NADH | cytosol | - | 926035.3.2110.peg | -
(S)-2-Aceto-2-hydroxybutanoate pyruvate-lyase (carboxylating) | 2-Oxobutanoate + Hydroxy ethyl Thiamin diphosphate <-> (S)-2-Aceto-2-hydroxybutanoate + Thiamine diphosphate | cytosol | 2.2.1.6 | 926035.3.2113_6.peg or 926035.3.2114_7.peg or 926035.3.2894_6.peg or 926035.3.2895_7.peg or 926035.3.4001_7.peg or 926035.3.4002_6.peg | -
(S)-2-Aceto-2-hydroxybutanoate isomerase | (S)-2-Aceto-2-hydroxybutanoate <-> (R)-3-Hydroxy-3-methyl-2-oxopentanoate | cytosol | 1.1.1.86, 5.4.99.3 | SEEE2659_RS37330 | -
(R)-2,3-Dihydroxy-3-methylpentanoate:NADP+ oxidoreductase | (R)-2,3-Dihydroxy-3-methylpentanoate + NADP+ <-> (R)-3-Hydroxy-3-methyl-2-oxopentanoate + H+ + NADPH | cytosol | 1.1.1.86 | SEEE2659_RS37330 | -
ketol-acid reductoisomerase (2-Acetolactate) | (S)-2-Aceto-2-hydroxybutanoate + H+ + NADPH <-> (R)-2,3-Dihydroxy-3-methylpentanoate + NADP+ | cytosol | 1.1.1.86 | 926035.3.2902.peg | -
Dihydroxy-acid dehydratase (2,3-dihydroxy-3-methylpentanoate) | (R)-2,3-Dihydroxy-3-methylpentanoate -> 3-methyl-2-oxopentanoate + H2O | cytosol | 4.2.1.9 | 926035.3.2897.peg or 926035.3.593.peg | -
pyruvatethiamin diphosphate acetaldehydetransferase | H+ + Pyruvate + Thiamine diphosphate -> CO2 + Hydroxy ethyl Thiamin diphosphate | cytosol | 2.2.1.6 | SEEE2659_RS40380 or ((SEEE2659_RS33635 or SEEE2659_RS42525 or SEEE2659_RS37295) and (SEEE2659_RS37290 or SEEE2659_RS33630 or SEEE2659_RS42530)) or SEEE2659_RS33820 | -
2-Acetolactate pyruvate-lyase (carboxylating) | (S)-2-Acetolactate + Thiamine diphosphate <-> Hydroxy ethyl Thiamin diphosphate + Pyruvate | cytosol | 2.2.1.6 | 926035.3.2113_6.peg or 926035.3.2114_7.peg or 926035.3.2894_6.peg or 926035.3.2895_7.peg or 926035.3.4001_7.peg or 926035.3.4002_6.peg | -
Lipoamide synthase | S-Acetyldihydrolipoamide + Thiamine diphosphate -> Hydroxy ethyl Thiamin diphosphate + lipoamide | cytosol | 1.2.4.1 | SEEE2659_RS33820 | -
3-isopropylmalate dehydrogenase (EC 1.1.1.85) | 3-Carboxy-2-hydroxy-4-methylpentanoate + NAD+ <-> 3-Carboxy-4-methyl-2-oxopentanoate + H+ + NADH | cytosol | 1.1.1.85 | 926035.3.2110.peg | -
2-Oxo-4-methyl-3-carboxypentanoate decarboxylation | 3-Carboxy-4-methyl-2-oxopentanoate + H+ -> 4-methyl-2-oxopentanoate + CO2 | cytosol | 1.1.1.85 | - | -
3-isopropylmalate dehydratase | 3-Carboxy-2-hydroxy-4-methylpentanoate <-> 2-Isopropylmaleate + H2O | cytosol | 4.2.1.33 | 926035.3.2108_16.peg or 926035.3.2109_15.peg or 926035.3.4650_16.peg or 926035.3.4651_15.peg | -
2-isopropylmalate hydratase | 2-Isopropylmaleate + H2O <-> 3-Carboxy-3-hydroxy-4-methylpentanoate | cytosol | 4.2.1.33 | 926035.3.2108_16.peg or 926035.3.2109_15.peg or 926035.3.4650_16.peg or 926035.3.4651_15.peg | -
ketol-acid reductoisomerase (2,3-dihydroxy-3-methylbutanoate) | (R)-2,3-Dihydroxy-3-methylbutanoate + NADP+ <-> (S)-2-Acetolactate + H+ + NADPH | cytosol | 1.1.1.86 | 926035.3.2902.peg | -
(S)-2-Acetolactate isomerase | (S)-2-Acetolactate <-> 2-Oxo-3-hydroxyisovalerate | cytosol | 5.4.99.3, 1.1.1.86 | 926035.3.2902.peg | -
ketol-acid reductoisomerase (2,3-dihydroxy-3-methylbutanoate) | (R)-2,3-Dihydroxy-3-methylbutanoate + NADP+ <-> 2-Oxo-3-hydroxyisovalerate + H+ + NADPH | cytosol | 1.1.1.86 | 926035.3.2902.peg | -
2-Methylacetyl-CoA thiolase | 2-methylacetoacetyl-CoA(4-) + CoA -> Acetyl-CoA + Propanoyl-CoA | cytosol | 2.3.1.16 | SEEE2659_RS37670 or SEEE2659_RS40275 | -
methylmalonate-semialdehyde dehydrogenase (propanol) | CoA + NAD+ + Propanal -> H+ + NADH + Propanoyl-CoA | cytosol | 1.2.1.27 | SEEE2659_RS38180 | -

Genes: SEEE2659_RS37330, SEEE2659_RS43355, 926035.3.2111.peg, 926035.3.2113_6.peg, 926035.3.2114_7.peg, 926035.3.2894_6.peg, 926035.3.2895_7.peg, 926035.3.4001_7.peg, 926035.3.4002_6.peg, SEEE2659_RS40380, SEEE2659_RS33635, SEEE2659_RS42525, SEEE2659_RS37295, SEEE2659_RS37290, SEEE2659_RS33630, SEEE2659_RS42530, SEEE2659_RS33820, SEEE2659_RS45640, 926035.3.2902.peg, 926035.3.2897.peg, 926035.3.593.peg, SEEE2659_RS37675, SEEE2659_RS40270, 926035.3.2896_18.peg, 926035.3.2110.peg, 926035.3.2108_16.peg, 926035.3.2109_15.peg, 926035.3.4650_16.peg, 926035.3.4651_15.peg, SEEE2659_RS37670, SEEE2659_RS40275, SEEE2659_RS38180, 926035.3.3299.peg

Subsystem: Valine, leucine, and isoleucine metabolism